AGORA 1.03 Ruminococcus albus 7 = DSM 20455: Citric acid cycle
Organism: Ruminococcus albus 7 = DSM 20455
15 reactions and 9 genes.

- Citrate <-> Isocitrate in the cytosol. Aconitase (EC 4.2.1.3), encoded by 697329.5.peg.1628.
- cis-Aconitate + H2O <-> Isocitrate in the cytosol. aconitase (half-reaction B, Isocitrate hydro-lyase) (EC 4.2.1.3), encoded by g.242552.CDS.128 and unknown gene.
- Isocitrate + NADP+ -> 2-Oxoglutarate + CO2 + NADPH in the cytosol. Isocitrate Dehydrogenase (NADP), encoded by 697329.5.peg.1633.
- Citrate <-> cis-Aconitate + H2O in the cytosol. aconitase (half-reaction A, Citrate hydro-lyase) (EC 4.2.1.3), encoded by unknown gene and g.242552.CDS.128.
- Citrate + CoA + H+ <-> Acetyl-CoA + H2O + Oxaloacetate in the cytosol. Oxaloacetate synthase, reversible, encoded by 697329.5.peg.582.
- (S)-malate(2-) + NAD+ <-> H+ + NADH + Oxaloacetate in the cytosol. Malate Dehydrogenase (EC 1.1.1.299, 1.1.1.37), no gene assigned.
- ITP(3-) + Oxaloacetate -> CO2 + IDP(3-) + Phosphoenolpyruvate in the cytosol. ITP oxaloacetate carboxy lyase adding ITP phosphoenolpyruvate forming, irreversible, encoded by g.242552.CDS.2155.
- ATP + Oxaloacetate <-> ADP + CO2 + Phosphoenolpyruvate in the cytosol. phosphoenolpyruvate carboxykinase, encoded by 697329.5.peg.318.
- FADH2 + Ubiquinone-8 <-> FAD + Ubiquinol-8 in the cytosol. succinate dehyrdogenase, no gene assigned.
- Fumarate + Menaquinol 8 -> Menaquinone 8 + Succinate in the cytosol. fumarate reductase, encoded by unknown genes and g.242552.CDS.258 and unknown genes.
- FAD + Succinate <-> FADH2 + Fumarate in the cytosol. succinate dehydrogenase (EC 1.3.5.1), encoded by g.242552.CDS.258.
- 2-Demethylmenaquinol 8 + Fumarate -> 2-Demethylmenaquinone 8 + Succinate in the cytosol. fumarate reductase (EC 1.3.99.1), encoded by unknown gene and g.242552.CDS.258 and unknown genes.
- Ubiquinone-8 + Succinate -> Fumarate + Ubiquinol-8 in the cytosol. succinate dehydrogenase (irreversible), encoded by unknown genes and g.242552.CDS.258 and unknown genes.
- Fumarate + Ubiquinol-8 -> Ubiquinone-8 + Succinate in the cytosol. fumarate reductase, no gene assigned.
- Fumarate + H2O <-> (S)-malate(2-) in the cytosol. Fumarase (EC 4.2.1.2), encoded by 697329.5.peg.179 or 697329.5.peg.3525.